A KEGG organism pathway
Organism: Lacticaseibacillus paracasei LOCK919 (Prokaryotes > Bacteria > Bacilli > Lacticaseibacillus)
Projected from a reference pathway through KEGG orthologs, so not all of it need apply to this organism.

[Genes]
  LOCK919_1659: Endonuclease III [K10773; EC 3.2.2.-, 4.2.99.18]
  LOCK919_1147: Uracil-DNA glycosylase, family 1 [K03648; EC 3.2.2.27]
  LOCK919_0789: A/G-specific adenine glycosylase [K03575; EC 3.2.2.31]
  LOCK919_1712: DNA-3-methyladenine glycosylase II [K03652; EC 3.2.2.21]
  LOCK919_1879: Formamidopyrimidine-DNA glycosylase [K10563; EC 3.2.2.23, 4.2.99.18]
  LOCK919_2390: DNA-3-methyladenine glycosylase [K01246; EC 3.2.2.20]
  LOCK919_0525: DNA-3-methyladenine glycosylase [K01246; EC 3.2.2.20]
  LOCK919_1154: Exodeoxyribonuclease III [K01142; EC 3.1.11.2]
  LOCK919_1695: Endonuclease IV [K01151; EC 3.1.21.2]
  LOCK919_1880: DNA polymerase I [K02335; EC 2.7.7.7]
  LOCK919_1728: Single-stranded-DNA-specific exonuclease RecJ [K07462; EC 3.1.-.-]
  LOCK919_1211: DNA ligase [K01972; EC 6.5.1.2]

The pathway described above: Base excision repair - Lacticaseibacillus paracasei LOCK919
KEGG pathway lcl03410
Class: Genetic Information Processing > Replication and repair
